A KEGG organism pathway
Organism: Bifidobacterium longum subsp. infantis ATCC 15697 (JGI) (Prokaryotes > Bacteria > Actinomycetota > Bifidobacterium)
Genes are placed on KEGG's reference pathway by orthology. The organism may not use every step.

Reaction sequence 1:
1. Acetyl-[acyl-carrier protein] + Malonyl-[acyl-carrier protein] => Acetoacetyl-[acp]. Acetyl-[acyl-carrier protein] + Malonyl-[acyl-carrier protein] <=> Acetoacetyl-[acp] + CO2 + Acyl-carrier protein (R04355, EC 2.3.1.-). Catalysed by fatty acid synthase, bacteria type: Blon_2284.
2. Acetoacetyl-[acp] => (3R)-3-Hydroxybutanoyl-[acyl-carrier protein]. (3R)-3-Hydroxybutanoyl-[acyl-carrier protein] + NADP+ <=> Acetoacetyl-[acp] + NADPH + H+ (R04533, EC 1.1.1.100, 2.3.1.-). Catalysed by 3-oxoacyl-[acyl-carrier protein] reductase: Blon_0148; fatty acid synthase, bacteria type: Blon_2284.
3. (3R)-3-Hydroxybutanoyl-[acyl-carrier protein] => But-2-enoyl-[acyl-carrier protein]. (3R)-3-Hydroxybutanoyl-[acyl-carrier protein] <=> But-2-enoyl-[acyl-carrier protein] + H2O (R04428, EC 2.3.1.-). Catalysed by fatty acid synthase, bacteria type: Blon_2284.
4. But-2-enoyl-[acyl-carrier protein] => Butyryl-[acp]. Butyryl-[acp] + NAD+ <=> But-2-enoyl-[acyl-carrier protein] + NADH + H+ (R04429, EC 2.3.1.-). Catalysed by fatty acid synthase, bacteria type: Blon_2284.
5. Butyryl-[acp] + Malonyl-[acyl-carrier protein] => 3-Oxohexanoyl-[acp]. Butyryl-[acp] + Malonyl-[acyl-carrier protein] <=> 3-Oxohexanoyl-[acp] + CO2 + Acyl-carrier protein (R04952, EC 2.3.1.-). Catalysed by fatty acid synthase, bacteria type: Blon_2284.
6. 3-Oxohexanoyl-[acp] => (3R)-3-Hydroxyhexanoyl-[acyl-carrier protein]. (3R)-3-Hydroxyhexanoyl-[acyl-carrier protein] + NADP+ <=> 3-Oxohexanoyl-[acp] + NADPH + H+ (R04953, EC 1.1.1.100, 2.3.1.-). Catalysed by 3-oxoacyl-[acyl-carrier protein] reductase: Blon_0148; fatty acid synthase, bacteria type: Blon_2284.
7. (3R)-3-Hydroxyhexanoyl-[acyl-carrier protein] => trans-Hex-2-enoyl-[acp]. (3R)-3-Hydroxyhexanoyl-[acyl-carrier protein] <=> trans-Hex-2-enoyl-[acp] + H2O (R04954, EC 2.3.1.-). Catalysed by fatty acid synthase, bacteria type: Blon_2284.
8. trans-Hex-2-enoyl-[acp] => Hexanoyl-[acp]. Hexanoyl-[acp] + NAD+ <=> trans-Hex-2-enoyl-[acp] + NADH + H+ (R04955, EC 2.3.1.-). Catalysed by fatty acid synthase, bacteria type: Blon_2284.
9. Hexanoyl-[acp] + Malonyl-[acyl-carrier protein] => 3-Oxooctanoyl-[acp]. Hexanoyl-[acp] + Malonyl-[acyl-carrier protein] <=> 3-Oxooctanoyl-[acp] + CO2 + Acyl-carrier protein (R04957, EC 2.3.1.-). Catalysed by fatty acid synthase, bacteria type: Blon_2284.
10. 3-Oxooctanoyl-[acp] => (3R)-3-Hydroxyoctanoyl-[acyl-carrier protein]. (3R)-3-Hydroxyoctanoyl-[acyl-carrier protein] + NADP+ <=> 3-Oxooctanoyl-[acp] + NADPH + H+ (R04536, EC 1.1.1.100, 2.3.1.-). Catalysed by 3-oxoacyl-[acyl-carrier protein] reductase: Blon_0148; fatty acid synthase, bacteria type: Blon_2284.
11. (3R)-3-Hydroxyoctanoyl-[acyl-carrier protein] => trans-Oct-2-enoyl-[acp]. (3R)-3-Hydroxyoctanoyl-[acyl-carrier protein] <=> trans-Oct-2-enoyl-[acp] + H2O (R04537, EC 2.3.1.-). Catalysed by fatty acid synthase, bacteria type: Blon_2284.
12. trans-Oct-2-enoyl-[acp] => Octanoyl-[acp]. Octanoyl-[acp] + NAD+ <=> trans-Oct-2-enoyl-[acp] + NADH + H+ (R04958, EC 2.3.1.-). Catalysed by fatty acid synthase, bacteria type: Blon_2284.
13. Octanoyl-[acp] + Malonyl-[acyl-carrier protein] => 3-Oxodecanoyl-[acp]. Octanoyl-[acp] + Malonyl-[acyl-carrier protein] <=> 3-Oxodecanoyl-[acp] + CO2 + Acyl-carrier protein (R04960, EC 2.3.1.-). Catalysed by fatty acid synthase, bacteria type: Blon_2284.
14. 3-Oxodecanoyl-[acp] => (3R)-3-Hydroxydecanoyl-[acyl-carrier protein]. (3R)-3-Hydroxydecanoyl-[acyl-carrier protein] + NADP+ <=> 3-Oxodecanoyl-[acp] + NADPH (R04534, EC 1.1.1.100, 2.3.1.-). Catalysed by 3-oxoacyl-[acyl-carrier protein] reductase: Blon_0148; fatty acid synthase, bacteria type: Blon_2284.
15. (3R)-3-Hydroxydecanoyl-[acyl-carrier protein] => trans-Dec-2-enoyl-[acp]. (3R)-3-Hydroxydecanoyl-[acyl-carrier protein] <=> trans-Dec-2-enoyl-[acp] + H2O (R04535, EC 2.3.1.-). Catalysed by fatty acid synthase, bacteria type: Blon_2284.
16. trans-Dec-2-enoyl-[acp] => Decanoyl-[acp]. Decanoyl-[acp] + NAD+ <=> trans-Dec-2-enoyl-[acp] + NADH + H+ (R04961, EC 2.3.1.-). Catalysed by fatty acid synthase, bacteria type: Blon_2284.
17. Decanoyl-[acp] + Malonyl-[acyl-carrier protein] => 3-Oxododecanoyl-[acp]. Decanoyl-[acp] + Malonyl-[acyl-carrier protein] <=> 3-Oxododecanoyl-[acp] + CO2 + Acyl-carrier protein (R04963, EC 2.3.1.-). Catalysed by fatty acid synthase, bacteria type: Blon_2284.
18. 3-Oxododecanoyl-[acp] => (3R)-3-Hydroxydodecanoyl-[acyl-carrier protein]. (3R)-3-Hydroxydodecanoyl-[acyl-carrier protein] + NADP+ <=> 3-Oxododecanoyl-[acp] + NADPH + H+ (R04964, EC 1.1.1.100, 2.3.1.-). Catalysed by 3-oxoacyl-[acyl-carrier protein] reductase: Blon_0148; fatty acid synthase, bacteria type: Blon_2284.
19. (3R)-3-Hydroxydodecanoyl-[acyl-carrier protein] => trans-Dodec-2-enoyl-[acp]. (3R)-3-Hydroxydodecanoyl-[acyl-carrier protein] <=> trans-Dodec-2-enoyl-[acp] + H2O (R04965, EC 2.3.1.-). Catalysed by fatty acid synthase, bacteria type: Blon_2284.
20. trans-Dodec-2-enoyl-[acp] => Dodecanoyl-[acyl-carrier protein]. Dodecanoyl-[acyl-carrier protein] + NAD+ <=> trans-Dodec-2-enoyl-[acp] + NADH + H+ (R04724, EC 2.3.1.-). Catalysed by fatty acid synthase, bacteria type: Blon_2284.
21. Dodecanoyl-[acyl-carrier protein] + Malonyl-[acyl-carrier protein] => 3-Oxotetradecanoyl-[acp]. Dodecanoyl-[acyl-carrier protein] + Malonyl-[acyl-carrier protein] <=> 3-Oxotetradecanoyl-[acp] + CO2 + Acyl-carrier protein (R04726, EC 2.3.1.-). Catalysed by fatty acid synthase, bacteria type: Blon_2284.
22. 3-Oxotetradecanoyl-[acp] => (3R)-3-Hydroxytetradecanoyl-[acyl-carrier protein]. (3R)-3-Hydroxytetradecanoyl-[acyl-carrier protein] + NADP+ <=> 3-Oxotetradecanoyl-[acp] + NADPH + H+ (R04566, EC 1.1.1.100, 2.3.1.-). Catalysed by 3-oxoacyl-[acyl-carrier protein] reductase: Blon_0148; fatty acid synthase, bacteria type: Blon_2284.
23. (3R)-3-Hydroxytetradecanoyl-[acyl-carrier protein] => trans-Tetradec-2-enoyl-[acp]. (3R)-3-Hydroxytetradecanoyl-[acyl-carrier protein] <=> trans-Tetradec-2-enoyl-[acp] + H2O (R04568, EC 2.3.1.-). Catalysed by fatty acid synthase, bacteria type: Blon_2284.
24. trans-Tetradec-2-enoyl-[acp] => Tetradecanoyl-[acp]. Tetradecanoyl-[acp] + NAD+ <=> trans-Tetradec-2-enoyl-[acp] + NADH + H+ (R04966, EC 2.3.1.-). Catalysed by fatty acid synthase, bacteria type: Blon_2284.
25. Tetradecanoyl-[acp] + Malonyl-[acyl-carrier protein] => 3-Oxohexadecanoyl-[acp]. Tetradecanoyl-[acp] + Malonyl-[acyl-carrier protein] <=> 3-Oxohexadecanoyl-[acp] + CO2 + Acyl-carrier protein (R04968, EC 2.3.1.-). Catalysed by fatty acid synthase, bacteria type: Blon_2284.
26. 3-Oxohexadecanoyl-[acp] => (3R)-3-Hydroxypalmitoyl-[acyl-carrier protein]. (3R)-3-Hydroxypalmitoyl-[acyl-carrier protein] + NADP+ <=> 3-Oxohexadecanoyl-[acp] + NADPH + H+ (R04543, EC 1.1.1.100, 2.3.1.-). Catalysed by 3-oxoacyl-[acyl-carrier protein] reductase: Blon_0148; fatty acid synthase, bacteria type: Blon_2284.
27. (3R)-3-Hydroxypalmitoyl-[acyl-carrier protein] => trans-Hexadec-2-enoyl-[acp]. (3R)-3-Hydroxypalmitoyl-[acyl-carrier protein] <=> trans-Hexadec-2-enoyl-[acp] + H2O (R04544, EC 2.3.1.-). Catalysed by fatty acid synthase, bacteria type: Blon_2284.
28. trans-Hexadec-2-enoyl-[acp] => Hexadecanoyl-[acp]. Hexadecanoyl-[acp] + NAD+ <=> trans-Hexadec-2-enoyl-[acp] + NADH + H+ (R04969, EC 2.3.1.-). Catalysed by fatty acid synthase, bacteria type: Blon_2284.

Reaction sequence 2:
1. Acetyl-CoA => Malonyl-CoA. ATP + Acetyl-CoA + HCO3- <=> ADP + Orthophosphate + Malonyl-CoA (R00742, EC 6.4.1.2). Catalysed by acetyl-CoA/propionyl-CoA/long-chain acyl-CoA carboxylase, biotin carboxylase, biotin carboxyl carrier protein: Blon_2286.
2. Malonyl-CoA => Malonyl-[acyl-carrier protein]. Malonyl-CoA + Acyl-carrier protein <=> CoA + Malonyl-[acyl-carrier protein] (R01626, EC 2.3.1.-). Catalysed by fatty acid synthase, bacteria type: Blon_2284.
3. From the substrate of step 1: Acetyl-CoA => Acetyl-[acyl-carrier protein]. Acetyl-CoA + Acyl-carrier protein <=> CoA + Acetyl-[acyl-carrier protein] (R01624, EC 2.3.1.-). Catalysed by fatty acid synthase, bacteria type: Blon_2284.
4. Acetyl-[acyl-carrier protein] + Malonyl-[acyl-carrier protein] => Acetoacetyl-[acp]. Reaction R04355 (Blon_2284), as in step 1 of reaction sequence 1.

Further reactions:
- Hexadecanoic acid => Palmitoyl-CoA. ATP + Hexadecanoic acid + CoA <=> AMP + Palmitoyl-CoA + Diphosphate (R01280, EC 6.2.1.3). Catalysed by long-chain-fatty-acid---CoA ligase: Blon_0427, Blon_0607, Blon_1054, Blon_1580.
- Hexadecanoyl-[acp] => 3-Oxostearoyl-[acp]. Hexadecanoyl-[acp] + Malonyl-[acyl-carrier protein] <=> 3-Oxostearoyl-[acp] + Acyl-carrier protein + CO2 (R07762, EC 2.3.1.-). Catalysed by fatty acid synthase, bacteria type: Blon_2284.
- 3-Oxostearoyl-[acp] => (3R)-3-Hydroxyoctadecanoyl-[acyl-carrier protein]. 3-Oxostearoyl-[acp] + NADPH + H+ <=> (3R)-3-Hydroxyoctadecanoyl-[acyl-carrier protein] + NADP+ (R07763, EC 1.1.1.100, 2.3.1.-). Catalysed by 3-oxoacyl-[acyl-carrier protein] reductase: Blon_0148; fatty acid synthase, bacteria type: Blon_2284.
- (3R)-3-Hydroxyoctadecanoyl-[acyl-carrier protein] => (2E)-Octadecenoyl-[acp]. (3R)-3-Hydroxyoctadecanoyl-[acyl-carrier protein] <=> (2E)-Octadecenoyl-[acp] + H2O (R07764, EC 2.3.1.-). Catalysed by fatty acid synthase, bacteria type: Blon_2284.
- (2E)-Octadecenoyl-[acp] => Octadecanoyl-[acyl-carrier protein]. (2E)-Octadecenoyl-[acp] + NADH + H+ <=> Octadecanoyl-[acyl-carrier protein] + NAD+ (R07765, EC 2.3.1.-). Catalysed by fatty acid synthase, bacteria type: Blon_2284.
- Hexadecanoyl-[acp] => Palmitoyl-CoA. Hexadecanoyl-[acp] + CoA <=> Palmitoyl-CoA + Acyl-carrier protein (R10700, EC 2.3.1.-). Catalysed by fatty acid synthase, bacteria type: Blon_2284.

Name of this pathway: Fatty acid metabolism - Bifidobacterium longum subsp. infantis ATCC 15697 (JGI)
KEGG pathway bln01212
Class: Pathway map

Modules complete in this genome:
- beta-Oxidation, acyl-CoA synthesis (M00086)
- Fatty acid biosynthesis, elongation (M00083)
